AGORA2 Bacillus atrophaeus ATCC 9372 2: Bile acid metabolism
Organism: Bacillus atrophaeus ATCC 9372 2
4 reactions and 15 genes.

1. 7alpha,12alpha-dihydroxy-3-oxochol-4-enoate hydro-lyase
   7alpha,12alpha-Dihydroxy-3-oxochol-4-enoate <=> Water + 12alpha-Hydroxy-3-oxochola-4,6-dienoate  (cytosol)
   Genes: WP_013390661.1

2. Glycodeoxycholate hydrolysis by bile salt hydrolase (EC 3.5.1.24)
   Glycodeoxycholic Acid + Water => deoxycholic acid + Glycine + proton  (extracellular space)
   Genes: BATR722_RS09515 or BATR722_RS08450 or WP_003325488.1 or BATR722_RS04975 or BATR722_RS07860 or WP_003325300.1 or WP_003327425.1 or WP_003327472.1 or BATR722_RS01440 or WP_003326015.1 or WP_003328809.1 or WP_013390669.1

3. rxn03289
   3alpha,7alpha,12alpha,24-Tetrahydroxy-5beta-cholestanoyl-CoA + Nicotinamide adenine dinucleotide <=> 3alpha,7alpha,12alpha-trihydroxy-24-oxo-5beta-cholestan-26-oyl-CoA(4-) + proton + Nicotinamide adenine dinucleotide - reduced  (cytosol)
   Genes: BATR722_RS12285 or WP_003327006.1

4. Taurodeoxycholate hydrolysis by bile salt hydrolase (EC 3.5.1.24)
   Water + Taurodeoxycholic acid => deoxycholic acid + Taurine  (extracellular space)
   Genes: WP_003327472.1 or WP_003328809.1 or WP_013390669.1 or WP_003326015.1 or BATR722_RS01440 or BATR722_RS04975 or WP_003325488.1 or BATR722_RS09515 or BATR722_RS08450 or WP_003327425.1 or WP_003325300.1 or BATR722_RS07860

Genes: WP_013390661.1, BATR722_RS09515, BATR722_RS08450, WP_003325488.1, BATR722_RS04975, BATR722_RS07860, WP_003325300.1, WP_003327425.1, WP_003327472.1, BATR722_RS01440, WP_003326015.1, WP_003328809.1, WP_013390669.1, BATR722_RS12285, WP_003327006.1